Riboflavin metabolism in Bacillus coagulans 36D1
Subsystem of Path2Models BMID000000141811, a genome-scale metabolic model of Bacillus coagulans 36D1. It holds 12 reactions and 17 genes.
The model assigns no subsystems; reactions are grouped by the KEGG pathway of their KEGG reaction, so a group may be only a fragment of its pathway. Arrows are two-way because the pipeline did not curate directions.

- H(+) + ATP + flavin mononucleotide <=> diphosphate(3-) + FAD in the intracellular. ATP:FMN adenylyltransferase (EC 2.7.7.2), encoded by Bcoa_0010 or MetaCyc_GH5A_10_MONOMER. KEGG R00161.
- 3 H2O + GTP <=> 2 H(+) + diphosphate(3-) + formate + 2,5-diamino-4-hydroxy-6-(5-phosphonatoribosylamino)pyrimidine(3-) in the intracellular. GTP 7,8-8,9-dihydrolase (diphosphate-forming) (EC 3.5.4.25), encoded by Bcoa_1301 or MetaCyc_GH5A_1286_MONOMER. KEGG R00425.
- H(+) + H2O + 2,5-diamino-4-hydroxy-6-(5-phosphonatoribosylamino)pyrimidine(3-) <=> NH4(+) + 5-amino-6-(5-phospho-D-ribosylamino)uracil in the intracellular. 2,5-Diamino-6-hydroxy-4-(5-phosphoribosylamino)-pyrimidine 2-aminohydrolase (EC 3.5.4.26), encoded by Bcoa_1299 or MetaCyc_GH5A_1284_MONOMER. KEGG R03459.
- H(+) + 5-amino-6-(5-phospho-D-ribosylamino)uracil + NADPH <=> 5-amino-6-(5-phospho-D-ribitylamino)uracil + NADP(+) in the intracellular. 5-amino-6-(5-phosphoribitylamino)uracil:NADP+ 1'-oxidoreductase (EC 1.1.1.193), encoded by Bcoa_1299 or MetaCyc_GH5A_1284_MONOMER. KEGG R03458.
- 5-amino-6-(D-ribitylamino)uracil + phosphate <=> 5-amino-6-(5-phospho-D-ribitylamino)uracil + H2O in the intracellular. R07280 (EC 3.1.3.-), no gene assigned. KEGG R07280.
- 2 H(+) + flavin mononucleotide + NADPH <=> FMNH2 + NADP(+) in the intracellular. FMNH2:NADP+ oxidoreductase (EC 1.5.1.-, 1.5.1.29, 1.5.1.38, 1.5.1.39), encoded by Bcoa_0585 or Bcoa_1704 or MetaCyc_GH5A_584_MONOMER or MetaCyc_GH5A_1681_MONOMER or MetaCyc_GH5A_2131_MONOMER or MetaCyc_GH5A_2380_MONOMER or MetaCyc_GH5A_2520_MONOMER. KEGG R05706.
- 2 H(+) + NADH(2-) + flavin mononucleotide <=> FMNH2 + NAD(+) in the intracellular. FMNH2:NAD+ oxidoreductase (EC 1.5.1.-, 1.5.1.29, 1.5.1.39, 1.5.1.41, 1.5.1.42), encoded by Bcoa_0585 or Bcoa_1704. KEGG R05705.
- H(+) + 1-deoxy-L-glycero-tetrulose 4-phosphate + formate <=> D-ribulose 5-phosphate(2-) in the intracellular. D-ribulose 5-phosphate formate-lyase (L-3,4-dihydroxybutan-2-one 4-phosphate-forming) (EC 4.1.99.12), encoded by Bcoa_1301 or MetaCyc_GH5A_1286_MONOMER. KEGG R07281.
- H(+) + flavin mononucleotide + ADP <=> riboflavin + ATP in the intracellular. ATP:riboflavin 5'-phosphotransferase (EC 2.7.1.26), encoded by Bcoa_0010 or MetaCyc_GH5A_10_MONOMER. KEGG R00549.
- H(+) + riboflavin + 5-amino-6-(D-ribitylamino)uracil <=> H(+) + 2 6,7-dimethyl-8-(1-D-ribityl)lumazine in the intracellular. 6,7-Dimethyl-8-(1-D-ribityl)lumazine:6,7-dimethyl-8-(1-D-ribityl)lumazine 2,3-butanediyltransferase (EC 2.5.1.9), encoded by Bcoa_1300 or MetaCyc_GH5A_1285_MONOMER. KEGG R00066.
- H(+) + 6,7-dimethyl-8-(1-D-ribityl)lumazine + 2 H2O + phosphate <=> H(+) + 1-deoxy-L-glycero-tetrulose 4-phosphate + 5-amino-6-(D-ribitylamino)uracil in the intracellular. 5-amino-6-(D-ribitylamino)uracil butanedionetransferase (EC 2.5.1.78, 2.5.1.9), encoded by Bcoa_1302 or MetaCyc_GH5A_1287_MONOMER. KEGG R04457.
- H(+) + CDP + flavin mononucleotide <=> riboflavin + CTP(3-) in the intracellular. CTP:riboflavin 5'-phosphotransferase (EC 2.7.1.161), encoded by Bcoa_0010. KEGG R08574.